Enterococcus faecalis ATCC 29212 (maitevs/proyecto_redes): NAD Metabolism
Organism: Enterococcus faecalis ATCC 29212
6 reactions and 9 genes.
The model file names no subsystems; reactions are grouped by the subsystem or pathway that their identifiers have in BiGG, VMH, KEGG or MetaCyc, so a group may be only a fragment of its pathway.

1. NMN phosphatase (NMNPH)
   ADP + H+ + NMN → ATP-energy + N-Ribosylnicotinamide  (cytosol)
   Genes: BQ6123_RS01225

2. NAD Synthase (Glutamine-Hydrolysing) (NADS2), EC 6.3.5.1
   ATP-energy + Deamino-NAD+ + L-glutamine + H2O → AMP + L-glutamate + H+ + NAD+ + Diphosphate  (cytosol)
   Genes: WP_002357271.1

3. Purine-Nucleoside Phosphorylase (PNP), EC 2.4.2, 2.4.2.1
   phosphate + N-Ribosylnicotinamide ⇌ H+ + Nicotinamide + Alpha-D-ribose 1-phosphate  (cytosol)
   Genes: (BQ6123_RS10540 or BQ6123_RS10545) or BQ6123_RS10545 or (WP_002356181.1 or WP_002356180.1)

4. Nucleotide phosphatase (NP1_r), EC 2.4.2.1
   H+ + Nicotinate + Alpha-D-ribose 1-phosphate ⇌ Nicotinate-D-ribonucleoside + phosphate  (cytosol)
   Genes: (BQ6123_RS10540 or BQ6123_RS10545) or (WP_002356180.1 or WP_002356181.1)

5. Nicotinate D-Ribonucleotide Phosphohydrolase (NT5C), EC 3.1.3.-, 3.1.3.5
   H2O + Nicotinate-D-ribonucleotide → Nicotinate-D-ribonucleoside + phosphate  (cytosol)
   Genes: BQ6123_RS10970

6. NADH peroxidase (NPR)
   H+ + Hydrogen peroxide + NADH → 2 H2O + NAD+  (cytosol)
   Genes: (WP_002357926.1 or BQ6123_RS03835) or (WP_002357926.1 or BQ6123_RS03835)